Heme synthesis in Clostridium sporogenes ATCC 15579
Subsystem of AGORA 1.03 Clostridium sporogenes ATCC 15579, a genome-scale metabolic model of Clostridium sporogenes ATCC 15579. It holds 6 reactions and 3 genes.

- Fe2+ + Protoporphyrin → 2 H+ + Protoheme in the cytosol. Ferrochelatase, Cytosol, no gene assigned.
- L-Glutamate 1-semialdehyde ⇌ 5-Amino-4-oxopentanoate in the cytosol. glutamate-1-semialdehyde aminotransferase (EC 5.4.3.8), no gene assigned.
- 2 5-Amino-4-oxopentanoate → 2 H2O + H+ + Porphobilinogen in the cytosol. Porphobilinogen Synthase (EC 4.2.1.24), encoded by 6666666.58973.peg.1558.
- H2O + 4 Porphobilinogen → Hydroxymethylbilane + 4 Ammonium in the cytosol. Hydroxymethylbilane Synthase (EC 2.5.1.61, 4.3.1.8), encoded by 6666666.58973.peg.1556.
- Hydroxymethylbilane → H2O + Uroporphyrinogen III in the cytosol. Uroporphyrinogen-Iii Synthase (EC 4.2.1.75), encoded by 6666666.58973.peg.1557.
- 4 H+ + Uroporphyrinogen III → 4 CO2 + Coproporphyrinogen III in the cytosol. Uroporphyrinogen Decarboxylase (Uroporphyrinogen Iii) (EC 4.1.1.37), no gene assigned.

Genes: 6666666.58973.peg.1556, 6666666.58973.peg.1558, 6666666.58973.peg.1557